iEcSMS35_1347 (pascalaldo/bigg_models_data): Oxidative Phosphorylation
Organism: an organism or community that the file does not name
50 reactions and 93 genes.

1. ATP synthase (four protons for one ATP) (periplasm) (ATPS4rpp), EC 3.6.3.14
   ADP [cytosol] + Phosphate [cytosol] + 4 H+ [periplasm] <-> ATP [cytosol] + H2O [cytosol] + 3 H+ [cytosol]
   Genes: ((EcSMS35_4104 and EcSMS35_4105 and EcSMS35_4106) and (EcSMS35_4099 and EcSMS35_4100 and EcSMS35_4101 and EcSMS35_4102 and EcSMS35_4103) and EcSMS35_4107) or ((EcSMS35_4104 and EcSMS35_4105 and EcSMS35_4106) and (EcSMS35_4099 and EcSMS35_4100 and EcSMS35_4101 and EcSMS35_4102 and EcSMS35_4103))

2. gamma-butyrobetainyl-CoA: carnitine CoA transferase (CRNBTCT), EC 2.8.3.21
   L-Carnitine + gamma-butyrobetainyl-CoA <-> gamma-butyrobetaine + L-Carnitinyl-CoA  (cytosol)
   Genes: EcSMS35_0039

3. carnitine-CoA racemase (CRNCAR), EC 5.1.1
   L-Carnitinyl-CoA <-> D-carnitinyl-CoA  (cytosol)
   Genes: EcSMS35_0037

4. crotonobetainyl-CoA: carnitine CoA transferase (CRNCBCT), EC 2.8.3.21
   L-Carnitine + crotonobetainyl-CoA <-> crotonobetaine + L-Carnitinyl-CoA  (cytosol)
   Genes: EcSMS35_0039

5. Carnityl-CoA dehydratse (CRNCDH), EC 4.2.1.149
   L-Carnitinyl-CoA <-> H2O + crotonobetainyl-CoA  (cytosol)
   Genes: EcSMS35_0037

6. Crotonobetaine-CoA Ligase (CTBTCAL2)
   crotonobetaine + ATP + CoA -> ADP + Phosphate + crotonobetainyl-CoA  (cytosol)
   Genes: EcSMS35_0038

7. Carnitine-CoA Ligase (CRNCAL2)
   L-Carnitine + ATP + CoA -> ADP + Phosphate + L-Carnitinyl-CoA  (cytosol)
   Genes: EcSMS35_0038

8. D-Carnitine-CoA Ligase (CRNDCAL2)
   ATP + D-Carnitine + CoA -> ADP + Phosphate + D-carnitinyl-CoA  (cytosol)
   Genes: EcSMS35_0038

9. cytochrome oxidase bd (ubiquinol-8: 2 protons) (periplasm) (CYTBDpp)
   Ubiquinol-8 [cytosol] + 0.5 O2 [cytosol] + 2 H+ [cytosol] -> Ubiquinone-8 [cytosol] + H2O [cytosol] + 2 H+ [periplasm]
   Genes: EcSMS35_2139 and EcSMS35_2138

10. cytochrome oxidase bo3 (ubiquinol-8: 4 protons) (periplasm) (CYTBO3_4pp)
   Ubiquinol-8 [cytosol] + 0.5 O2 [cytosol] + 4 H+ [cytosol] -> Ubiquinone-8 [cytosol] + H2O [cytosol] + 4 H+ [periplasm]
   Genes: EcSMS35_0469 and EcSMS35_0470 and EcSMS35_0471 and EcSMS35_0472

11. formate dehydrogenase (quinone-8) (periplasm) (FDH4pp)
   Formate [periplasm] + Ubiquinone-8 [cytosol] + 2 H+ [cytosol] -> CO2 [periplasm] + Ubiquinol-8 [cytosol] + H+ [periplasm]
   Genes: (EcSMS35_4278 and EcSMS35_4279 and EcSMS35_1700) or (EcSMS35_1700 and EcSMS35_1699 and EcSMS35_1698)

12. glycerol-3-phosphate dehydrogenase (ubiquinone-8) (G3PD5)
   Ubiquinone-8 + Glycerol 3-phosphate -> Ubiquinol-8 + Dihydroxyacetone phosphate  (cytosol)
   Genes: (EcSMS35_2393 and EcSMS35_2394 and EcSMS35_2395) or EcSMS35_3706

13. Glucose dehydrogenase (ubiquinone-8 as acceptor) (periplasm) (GLCDpp)
   H2O [periplasm] + Ubiquinone-8 [cytosol] + D-Glucose [periplasm] -> D-Gluconate [periplasm] + Ubiquinol-8 [cytosol] + H+ [periplasm]
   Genes: EcSMS35_0134 or EcSMS35_0865

14. hydrogenase (ubiquinone-8: 2 protons) (periplasm) (HYD1pp)
   Ubiquinone-8 [cytosol] + H2 [cytosol] + 2 H+ [cytosol] -> Ubiquinol-8 [cytosol] + 2 H+ [periplasm]
   Genes: (EcSMS35_2145 and EcSMS35_2144 and EcSMS35_2143) or (EcSMS35_3280 and EcSMS35_3281 and EcSMS35_3282 and EcSMS35_3283) or (EcSMS35_2844 and EcSMS35_2845 and EcSMS35_2634 and EcSMS35_2847 and EcSMS35_2848 and EcSMS35_2849)

15. L-Lactate dehydrogenase (ubiquinone) (L-LACD2)
   Ubiquinone-8 + L-Lactate -> Pyruvate + Ubiquinol-8  (cytosol)
   Genes: EcSMS35_3942 or (EcSMS35_0338 and EcSMS35_0339 and EcSMS35_0340)

16. pyruvate oxidase (POX)
   Pyruvate + Ubiquinone-8 + H2O -> Ubiquinol-8 + Acetate + CO2  (cytosol)
   Genes: EcSMS35_0900

17. D-lactate dehydrogenase (LDH_D2)
   D-Lactate + Ubiquinone-8 -> Pyruvate + Ubiquinol-8  (cytosol)
   Genes: EcSMS35_0911

18. NADH dehydrogenase (ubiquinone-8 & 3 protons) (periplasm) (NADH16pp), EC 1.6.5.3
   Ubiquinone-8 [cytosol] + NADH [cytosol] + 4 H+ [cytosol] -> NAD+ [cytosol] + Ubiquinol-8 [cytosol] + 3 H+ [periplasm]
   Genes: EcSMS35_2430 and EcSMS35_2431 and EcSMS35_2432 and EcSMS35_2433 and EcSMS35_2434 and EcSMS35_2435 and EcSMS35_2436 and EcSMS35_2437 and EcSMS35_2438 and EcSMS35_2439 and EcSMS35_2440 and EcSMS35_2441 and EcSMS35_2442

19. NADH dehydrogenase (ubiquinone-8 ) (NADH5)
   Ubiquinone-8 + NADH + H+ -> NAD+ + Ubiquinol-8  (cytosol)
   Genes: EcSMS35_2017

20. NADPH Quinone Reductase (Ubiquinone-8) (NADPHQR2)
   Ubiquinone-8 + NADPH + H+ -> Ubiquinol-8 + NADP+  (cytosol)
   Genes: EcSMS35_3316

21. NAD transhydrogenase (NADTRHD), EC 1.6.1.1, 1.6.1.2, 1.6.1.3
   NAD+ + NADPH -> NADP+ + NADH  (cytosol)
   Genes: EcSMS35_4408 or (EcSMS35_1597 and EcSMS35_1596)

22. Nitrate reductase (Ubiquinol-8) (periplasm) (NO3R1pp)
   Ubiquinol-8 [cytosol] + Nitrate [cytosol] + 2 H+ [cytosol] -> Nitrite [cytosol] + Ubiquinone-8 [cytosol] + H2O [cytosol] + 2 H+ [periplasm]
   Genes: (EcSMS35_1709 and EcSMS35_1708 and EcSMS35_1707 and EcSMS35_1706) or (EcSMS35_1915 and EcSMS35_1914 and EcSMS35_1913 and EcSMS35_1912)

23. nitrite Reductase (NADH) (NTRIR2x), EC 1.7.1.15, 1.7.1.4
   Nitrite + 3 NADH + 5 H+ -> 3 NAD+ + Ammonium + 2 H2O  (cytosol)
   Genes: EcSMS35_3647 and EcSMS35_3648

24. polyphosphate kinase (PPK2r)
   Diphosphate + ATP <-> ADP + Inorganic triphosphate  (cytosol)
   Genes: EcSMS35_2649

25. polyphosphate kinase (PPKr)
   Phosphate + ATP <-> ADP + Diphosphate  (cytosol)
   Genes: EcSMS35_2649

26. quinol monooxygenase (Ubiquinol-8) (QMO2)
   Ubiquinol-8 + 2 O2 -> 2 Superoxide anion + Ubiquinone-8 + 2 H+  (cytosol)
   Genes: EcSMS35_3317

27. succinate dehydrogenase (irreversible) (SUCDi)
   Succinate + Ubiquinone-8 -> Fumarate + Ubiquinol-8  (cytosol)
   Genes: EcSMS35_0734 and EcSMS35_0735 and EcSMS35_0736 and EcSMS35_0737

28. NAD(P) transhydrogenase (periplasm) (THD2pp), EC 1.6.1.1
   NADP+ [cytosol] + NADH [cytosol] + 2 H+ [periplasm] -> NAD+ [cytosol] + NADPH [cytosol] + 2 H+ [cytosol]
   Genes: EcSMS35_1597 and EcSMS35_1596

29. thioredoxin reductase (NADPH) (TRDR), EC 1.6.4.5, 1.8.1.9
   Oxidized thioredoxin + NADPH + H+ -> Reduced thioredoxin + NADP+  (cytosol)
   Genes: (EcSMS35_4145 and EcSMS35_2233) or (EcSMS35_2233 and EcSMS35_2735)

30. cytochrome oxidase bd (menaquinol-8: 2 protons) (periplasm) (CYTBD2pp)
   0.5 O2 [cytosol] + Menaquinol 8 [cytosol] + 2 H+ [cytosol] -> Menaquinone 8 [cytosol] + H2O [cytosol] + 2 H+ [periplasm]
   Genes: EcSMS35_2139 and EcSMS35_2138

31. Formate Dehydrogenase (menaquinone-8) (periplasm) (FDH5pp)
   Menaquinone 8 [cytosol] + Formate [periplasm] + 2 H+ [cytosol] -> CO2 [periplasm] + Menaquinol 8 [cytosol] + H+ [periplasm]
   Genes: (EcSMS35_1700 and EcSMS35_1699 and EcSMS35_1698) or (EcSMS35_4278 and EcSMS35_4279 and EcSMS35_1700)

32. Dimethyl sulfoxide reductase (Menaquinol 8) (DMSOR1)
   Dimethyl sulfoxide + Menaquinol 8 -> Menaquinone 8 + Dimethyl sulfide + H2O  (cytosol)
   Genes: EcSMS35_1613 and ynfF and EcSMS35_1611 and EcSMS35_1610

33. glycerol-3-phosphate dehydrogenase (menaquinone-8) (G3PD6)
   Menaquinone 8 + Glycerol 3-phosphate -> Menaquinol 8 + Dihydroxyacetone phosphate  (cytosol)
   Genes: EcSMS35_2393 and EcSMS35_2394 and EcSMS35_2395

34. Dimethyl sulfoxide reductase (Menaquinol 8) (periplasm) (DMSOR1pp)
   Dimethyl sulfoxide [periplasm] + Menaquinol 8 [cytosol] -> Menaquinone 8 [cytosol] + H2O [periplasm] + Dimethyl sulfide [periplasm]
   Genes: EcSMS35_1314 and EcSMS35_1313

35. Hydrogenase (menaquinone8: 2 protons) (periplasm) (HYD2pp)
   Menaquinone 8 [cytosol] + H2 [cytosol] + 2 H+ [cytosol] -> Menaquinol 8 [cytosol] + 2 H+ [periplasm]
   Genes: (EcSMS35_2145 and EcSMS35_2144 and EcSMS35_2143) or (EcSMS35_3280 and EcSMS35_3281 and EcSMS35_3282 and EcSMS35_3283)

36. Nitrate reductase (Menaquinol-8) (periplasm) (NO3R2pp)
   Menaquinol 8 [cytosol] + Nitrate [cytosol] + 2 H+ [cytosol] -> Nitrite [cytosol] + Menaquinone 8 [cytosol] + 2 H+ [periplasm] + H2O [cytosol]
   Genes: (EcSMS35_1709 and EcSMS35_1708 and EcSMS35_1707 and EcSMS35_1706) or (EcSMS35_1915 and EcSMS35_1914 and EcSMS35_1913 and EcSMS35_1912)

37. L-Lactate dehydrogenase (menaquinone) (L-LACD3)
   Menaquinone 8 + L-Lactate -> Pyruvate + Menaquinol 8  (cytosol)
   Genes: EcSMS35_3942 or (EcSMS35_0338 and EcSMS35_0339 and EcSMS35_0340)

38. quinol monooxygenase (menaquinol 8) (QMO3)
   2 O2 + Menaquinol 8 -> Menaquinone 8 + 2 Superoxide anion + 2 H+  (cytosol)
   Genes: EcSMS35_3317

39. NADH dehydrogenase (menaquinone-8 & 0 protons) (NADH10)
   Menaquinone 8 + NADH + H+ -> NAD+ + Menaquinol 8  (cytosol)
   Genes: EcSMS35_2017

40. Trimethylamine N-oxide reductase (menaquinol 8) (TMAOR1)
   Trimethylamine N-oxide + H+ + Menaquinol 8 -> Menaquinone 8 + trimethylamine + H2O  (cytosol)
   Genes: EcSMS35_1613 and ynfF and EcSMS35_1611 and EcSMS35_1610

41. NADH dehydrogenase (menaquinone-8 & 3 protons) (periplasm) (NADH17pp), EC 1.6.5.3
   Menaquinone 8 [cytosol] + NADH [cytosol] + 4 H+ [cytosol] -> NAD+ [cytosol] + Menaquinol 8 [cytosol] + 3 H+ [periplasm]
   Genes: EcSMS35_2430 and EcSMS35_2431 and EcSMS35_2432 and EcSMS35_2433 and EcSMS35_2434 and EcSMS35_2435 and EcSMS35_2436 and EcSMS35_2437 and EcSMS35_2438 and EcSMS35_2439 and EcSMS35_2440 and EcSMS35_2441 and EcSMS35_2442

42. Trimethylamine N-oxide reductase (menaquinol 8) (periplasm) (TMAOR1pp)
   Menaquinol 8 [cytosol] + H+ [periplasm] + Trimethylamine N-oxide [periplasm] -> Menaquinone 8 [cytosol] + H2O [periplasm] + trimethylamine [periplasm]
   Genes: (EcSMS35_2128 and EcSMS35_2127) or (EcSMS35_1314 and EcSMS35_1313)

43. NADPH Quinone Reductase (Menaquinone-8) (NADPHQR3)
   Menaquinone 8 + NADPH + H+ -> Menaquinol 8 + NADP+  (cytosol)
   Genes: EcSMS35_3316

44. Dimethyl sulfoxide reductase (Demethylmenaquinol 8) (periplasm) (DMSOR2pp)
   Dimethyl sulfoxide [periplasm] + 2-Demethylmenaquinol 8 [cytosol] -> 2-Demethylmenaquinone 8 [cytosol] + Dimethyl sulfide [periplasm] + H2O [periplasm]
   Genes: EcSMS35_1314 and EcSMS35_1313

45. glycerol-3-phosphate dehydrogenase (demethylmenaquinone-8) (G3PD7), EC 1.1.99.5
   2-Demethylmenaquinone 8 + Glycerol 3-phosphate -> 2-Demethylmenaquinol 8 + Dihydroxyacetone phosphate  (cytosol)
   Genes: EcSMS35_2393 and EcSMS35_2394 and EcSMS35_2395

46. Trimethylamine N-oxide reductase (demethylmenaquinol 8) (periplasm) (TMAOR2pp)
   2-Demethylmenaquinol 8 [cytosol] + H+ [periplasm] + Trimethylamine N-oxide [periplasm] -> H2O [periplasm] + trimethylamine [periplasm] + 2-Demethylmenaquinone 8 [cytosol]
   Genes: (EcSMS35_2128 and EcSMS35_2127) or (EcSMS35_1314 and EcSMS35_1313)

47. Hydrogenase (Demethylmenaquinone-8: 2 protons) (periplasm) (HYD3pp), EC 1.18.99.1
   2-Demethylmenaquinone 8 [cytosol] + H2 [cytosol] + 2 H+ [cytosol] -> 2-Demethylmenaquinol 8 [cytosol] + 2 H+ [periplasm]
   Genes: (EcSMS35_2145 and EcSMS35_2144 and EcSMS35_2143) or (EcSMS35_3280 and EcSMS35_3281 and EcSMS35_3282 and EcSMS35_3283)

48. NADH dehydrogenase (demethylmenaquinone-8 & 3 protons) (periplasm) (NADH18pp), EC 1.6.5.3
   2-Demethylmenaquinone 8 [cytosol] + NADH [cytosol] + 4 H+ [cytosol] -> NAD+ [cytosol] + 2-Demethylmenaquinol 8 [cytosol] + 3 H+ [periplasm]
   Genes: EcSMS35_2430 and EcSMS35_2431 and EcSMS35_2432 and EcSMS35_2433 and EcSMS35_2434 and EcSMS35_2435 and EcSMS35_2436 and EcSMS35_2437 and EcSMS35_2438 and EcSMS35_2439 and EcSMS35_2440 and EcSMS35_2441 and EcSMS35_2442

49. NADH dehydrogenase (demethylmenaquinone-8 & 0 protons) (NADH9)
   2-Demethylmenaquinone 8 + NADH + H+ -> NAD+ + 2-Demethylmenaquinol 8  (cytosol)
   Genes: EcSMS35_2017

50. NADPH Quinone Reductase (2-Demethylmenaquinone-8) (NADPHQR4)
   NADPH + 2-Demethylmenaquinone 8 + H+ -> 2-Demethylmenaquinol 8 + NADP+  (cytosol)
   Genes: EcSMS35_3316